1359155.3 (emmamglass/PATHGENN): Terpenoid backbone biosynthesis
Organism: Anaplasma phagocytophilum str. ApWI1
9 reactions and 8 genes.
The model file names no subsystems; reactions are grouped by the subsystem or pathway that their identifiers have in BiGG, VMH, KEGG or MetaCyc, so a group may be only a fragment of its pathway.
Identifiers like apy:YYU_05900 are KEGG genes, often of other species, which seem to stand in for this genome's matching genes.

- 2-C-methyl-D-erythritol2-4-cyclodiphosphate + CMP → 2-phospho-4--cytidine5-diphospho-2-C-methyl-D-erythritol in the cytosol. 2-C-methyl-D-erythritol 2,4-cyclodiphosphate synthase (EC 4.6.1.12), encoded by apy:YYU_05900.
- 4--cytidine5-diphospho-2-C-methyl-D-erythritol + ATP ⇌ ADP + H+ + 2-phospho-4--cytidine5-diphospho-2-C-methyl-D-erythritol in the cytosol. Cdp-Me Kinase (EC 2.7.1.148), encoded by apd:YYY_02760.
- 2-C-methyl-D-erythritol4-phosphate + NADP ⇌ 1-deoxy-D-xylulose5-phosphate + NADPH + H+ in the cytosol. 1-Deoxy-D-xylulose-5-phosphate isomeroreductase (EC 1.1.1.267), encoded by aph:APH_0440.
- 2 H+ + 2-C-methyl-D-erythritol2-4-cyclodiphosphate + 2 Reducedferredoxin ⇌ H2O + 1-Hydroxy-2-methyl-2-butenyl 4-diphosphate + 2 Oxidizedferredoxin in the cytosol. (E)-4-hydroxy-3-methylbut-2-en-1-yl-diphosphate:oxidized ferredoxin (EC 1.17.7.1), encoded by apd:YYY_02190.
- 1-Hydroxy-2-methyl-2-butenyl 4-diphosphate + NADH + H+ → DMAPP + H2O + NAD in the cytosol. (E)-4-hydroxy-3-methylbut-2-en-1-yl diphosphate reductase (EC 1.17.1.2), encoded by sth:STH1670 or aph:APH_0380.
- Isopentenyldiphosphate + DMAPP → PPi + H+ + Geranyldiphosphate in the cytosol. (2E,6E)-farnesyl diphosphate synthetase (EC 2.5.1.1), encoded by aph:APH_0329.
- Geranyldiphosphate + Isopentenyldiphosphate → PPi + H+ + Farnesyldiphosphate in the cytosol. (2E,6E)-farnesyl diphosphate synthase (EC 2.5.1.10), encoded by aph:APH_0329.
- 5 Isopentenyldiphosphate + Farnesyldiphosphate → Farnesylfarnesylgeraniol + 5 PPi + 5 H+ in the cytosol. (2E,6E)-Farnesyl-Diphosphate:Isopentenyl-Diphosphate Farnesyltranstransferase (Adding 5 Isopentenyl Units) (EC 2.5.1.90), encoded by apy:YYU_05760.
- NADPH + H+ + 1-Hydroxy-2-methyl-2-butenyl 4-diphosphate → Isopentenyldiphosphate + H2O + NADP in the cytosol. (E)-4-hydroxy-3-methylbut-2-en-1-yl diphosphate reductase (EC 1.17.1.2), encoded by sth:STH1670 or aph:APH_0380.

Genes: apy:YYU_05900, aph:APH_0440, sth:STH1670, aph:APH_0380, aph:APH_0329, apd:YYY_02190, apy:YYU_05760, apd:YYY_02760